One subsystem of Path2Models BMID000000141370, a genome-scale metabolic model of Roseiflexus castenholzii (strain DSM 13941 / HLO8): 2 reactions and 1 gene.
The model assigns no subsystems; reactions are grouped by the KEGG pathway of their KEGG reaction, so a group may be only a fragment of its pathway. Arrows are two-way because the pipeline did not curate directions.

- AMP + a [lipoyl-carrier protein] N6-lipoyl-L-lysine <-> lipoyl-AMP(1-) + apoprotein in the intracellular. R07771 (EC 2.7.7.63), encoded by Rcas_1514.
- H(+) + lipoate + ATP <-> diphosphate(3-) + lipoyl-AMP(1-) in the intracellular. ATP:lipoate adenylyltransferase (EC 2.7.7.63), encoded by Rcas_1514.

Subsystem: Lipoic acid metabolism